Fatty acid oxidation in Helicobacter pylori F16
Subsystem of AGORA2 Helicobacter pylori F16, a genome-scale metabolic model of Helicobacter pylori F16, version 2.01. It holds 9 reactions and 7 genes.
Reactions are grouped by the subsystem they have in other AGORA2 strains.

1. acetyl-CoA C-acyltransferase (butanoyl-CoA) (r) (ACACT2r), EC 2.3.1.16
   Acetyl-CoA + Butanoyl-CoA ⇌ 3-Oxohexanoyl-CoA + Coenzyme A  (cytoplasm)
   Genes: HPF16_RS03560 or WP_001006986.1 or HPF16_RS03560
   MetaNetX MNXR343

2. acetyl-CoA C-acyltransferase (hexanoyl-CoA) (r) (ACACT3r), EC 2.3.1.16
   Acetyl-CoA + Hexanoyl-CoA (n-C6:0CoA) ⇌ 3-Oxooctanoyl-CoA + Coenzyme A  (cytoplasm)
   Genes: HPF16_RS03560
   MetaNetX MNXR344

3. acetyl-CoA C-acyltransferase (octanoyl-CoA) (r) (ACACT4r), EC 2.3.1.16
   Acetyl-CoA + Octanoyl-CoA (n-C8:0CoA) ⇌ 3-Oxodecanoyl-CoA + Coenzyme A  (cytoplasm)
   Genes: HPF16_RS03560
   MetaNetX MNXR345

4. acetyl-CoA C-acyltransferase (decanoyl-CoA) (r) (ACACT5r), EC 2.3.1.16
   Acetyl-CoA + Decanoyl-CoA (n-C10:0CoA) ⇌ 3-Oxododecanoyl-CoA + Coenzyme A  (cytoplasm)
   Genes: HPF16_RS03560
   MetaNetX MNXR346

5. acetyl-CoA C-acyltransferase (dodecanoyl-CoA) (r) (ACACT6r), EC 2.3.1.16
   Acetyl-CoA + Dodecanoyl-CoA (n-C12:0CoA) ⇌ 3-Oxotetradecanoyl-CoA + Coenzyme A  (cytoplasm)
   Genes: HPF16_RS03560
   MetaNetX MNXR347

6. acetyl-CoA C-acyltransferase (tetradecanoyl-CoA) (r) (ACACT7r), EC 2.3.1.16
   Acetyl-CoA + Tetradecanoyl-CoA (n-C14:0CoA) ⇌ 3-oxopalmitoyl-CoA(4-) + Coenzyme A  (cytoplasm)
   Genes: HPF16_RS03560
   MetaNetX MNXR348

7. O-Acylcarnitine acylhydrolase (ACAH)
   Water + O-Acylcarnitine ⇌ R total + L-Carnitine + proton  (cytoplasm)
   Genes: WP_000542175.1

8. Acetyl Coenzyme A Acp Transacylase (ACOATA), EC 2.3.1.38
   acyl carrier protein + Acetyl-CoA ⇌ Acetyl-ACP + Coenzyme A  (cytoplasm)
   Genes: HPF16_RS01085 and HPF16_RS04055
   MetaNetX MNXR35617

9. Palmitoyl-CoA:retinol O-acyltransferase (PCOAAT)
   O2 + Palmitoyl-CoA (n-C16:0CoA) + All-trans-Retinol → Retinyl Palmitate + Coenzyme A + Water  (cytoplasm)
   Genes: HPF16_RS04520 or WP_041200731.1

Genes: HPF16_RS03560, WP_001006986.1, WP_000542175.1, HPF16_RS01085, HPF16_RS04055, HPF16_RS04520, WP_041200731.1